reduced_model_S1 (LewisLabUCSD/iCHO3K): N-GLYCAN METABOLISM
Organism: an organism or community that the file does not name
30 reactions and 30 genes.

1. UDP-GlcNAc:betaGal beta-1,3-N-acetylglucosaminyltransferase 3, Golgi apparatus (B3GNT38g)
   udpgalactose + d-galactosyl-n-acylsphingosine → proton + udp c9h11n2o12p2 + digalactosylceramide  (Golgi apparatus)
   Genes: A4galt

2. alpha-fucosidase, lysosomal (FUCASEly)
   h2o + pa6 → l-fucose + de-fuc form of pa6  (lysosome)
   Genes: Fuca1

3. glycosylasparaginase, lysosomal (GASNASEly)
   h2o + de-fuc form of pa6 → de-fuc form of pa6 (w/o peptide linkage) + protein-linked asparagine residue (n-glycosylation site)  (lysosome)
   Genes: Aga

4. endo-beta-N-acetylglucosaminidase, lysosomal (ENGASEly)
   h2o + de-fuc form of pa6 (w/o peptide linkage) → n-acetyl-d-glucosamine + de-fuc, reducing glcnac removed form of pa6 (w/o peptide linkage)  (lysosome)

5. sialidase, lysosomal (SIAASEly)
   2 h2o + de-fuc, reducing glcnac removed form of pa6 (w/o peptide linkage) → de-fuc, reducing glcnac removed, de-sia form of pa6 (w/o peptide linkage) + 2 n-acetylneuraminate  (lysosome)
   Genes: Galns and Glb1 and Neu1 and Ctsa

6. beta-galactosidase, lysosomal (GALASE1ly)
   2 h2o + de-fuc, reducing glcnac removed, de-sia form of pa6 (w/o peptide linkage) → de-fuc, reducing glcnac removed, de-sia, de-gal form of pa6 (w/o peptide linkage) + 2 d-galactose  (lysosome)
   Genes: (Galns and Glb1 and Ctsa) or (Glb1 and Ctsa)

7. beta-N-acetylhexosaminidase, lysosomal (AHEXASEly)
   2 h2o + de-fuc, reducing glcnac removed, de-sia, de-gal form of pa6 (w/o peptide linkage) → 2 n-acetyl-d-glucosamine + (alpha-d-mannosyl)2-beta-d-mannosyl-n-acetylglucosamine  (lysosome)
   Genes: LOC100756663 or LOC100756951 or LOC100766960 or Hexa or Hexd

8. alpha-mannosidase, lysosomal (A_MANASEly)
   2 h2o + (alpha-d-mannosyl)2-beta-d-mannosyl-n-acetylglucosamine → 2 d-mannose + beta-1,4-mannose-n-acetylglucosamine  (lysosome)
   Genes: Man2b1 or Man2b2

9. beta-mannosidase, lysosomal (B_MANNASEly)
   h2o + beta-1,4-mannose-n-acetylglucosamine → n-acetyl-d-glucosamine + d-mannose  (lysosome)
   Genes: Manba or LOC103159932

10. Glycolipid 1,6-alpha-D-mannosyltransferase (CHO) (G16MT)
   gdp-d-mannose + alpha-d-mannosyl-beta-d-mannosyl-diacylchitobiosyldiphosphodolichol → proton + gdp c10h12n5o11p2 + (alpha-d-mannosyl)2-beta-d-mannosyl-diacetylchitobiosyldiphosphodolichol  (cytosol)

11. Glycolipid 1,2-alpha-D-mannosyltransferase (G12MT1)
   gdp-d-mannose + (alpha-d-mannosyl)2-beta-d-mannosyl-diacetylchitobiosyldiphosphodolichol → proton + gdp c10h12n5o11p2 + (alpha-d-mannosyl)3-beta-d-mannosyl-diacetylchitodiphosphodolichol  (cytosol)
   Genes: Alg11 or LOC100765573

12. Glycolipid 1,2-alpha-D-mannosyltransferase (G12MT2)
   gdp-d-mannose + (alpha-d-mannosyl)3-beta-d-mannosyl-diacetylchitodiphosphodolichol → proton + gdp c10h12n5o11p2 + (alpha-d-mannosyl)4-beta-d-mannosyl-diacetylchitobiosyldiphosphodolichol  (cytosol)
   Genes: Alg11 or LOC100765573

13. GAUGE-R06128
   gdp-d-mannose + (glcnac)2 (man)4 (pp-dol)1 ⇌ gdp c10h12n5o11p2 + (alpha-d-mannosyl)4-beta-d-mannosyl-diacetylchitobiosyldiphosphodolichol  (cytosol)

14. glycosylasparaginase, lysosomal (GASNASE2ly)
   h2o + n-acetyl-beta-d-glucosaminyl-1,2-alpha-d-mannosyl-1,3-(n-acetyl-beta-d-glucosaminyl-1,2-alpha-d-mannosyl-1,6)-(n-acetyl-beta-d-glucosaminyl-1,4)-beta-d-mannosyl-1,4-n-acetyl-beta-d-glucosaminyl-r → n2m2nmasn (w/o peptide linkage) + protein-linked asparagine residue (n-glycosylation site)  (lysosome)
   Genes: Aga

15. endo-beta-N-acetylglucosaminidase, lysosomal (ENGASE2ly)
   h2o + n2m2nmasn (w/o peptide linkage) → n-acetyl-d-glucosamine + reducing glcnac removed form of n2m2nmasn (w/o peptide)  (lysosome)

16. beta-N-acetylhexosaminidase, lysosomal (AHEXASE2ly)
   3 h2o + reducing glcnac removed form of n2m2nmasn (w/o peptide) → 3 n-acetyl-d-glucosamine + (alpha-d-mannosyl)2-beta-d-mannosyl-n-acetylglucosamine  (lysosome)
   Genes: LOC100756663 or LOC100756951 or LOC100766960 or Hexa or Hexd

17. GAUGE-R06238
   gdp-d-mannose + alpha-d-mannosyl-beta-d-mannosyl-diacylchitobiosyldiphosphodolichol ⇌ gdp c10h12n5o11p2 + (glcnac)2 (man)3 (pp-dol)1  (cytosol)
   Genes: Alg2

18. GDP-Man:Man3GlcNAc2-PP-dolichol alpha-1,2-mannosyltransferase (EC 2.4.1.131) (GAUGE-R06127)
   2 gdp-d-mannose + (glcnac)2 (man)3 (pp-dol)1 ⇌ 2 proton + 2 gdp c10h12n5o11p2 + (glcnac)2 (man)4 (pp-dol)1  (cytosol)
   Genes: LOC100765573 or Alg11

19. Mannosyl (Alpha-1,6-)-Glycoprotein Beta-1,6-N-Acetyl-Glucosaminyltransferase (MNSERGALTg)
   udp-n-acetyl-d-glucosamine + nmser → udp c9h11n2o12p2 + n2mser  (Golgi apparatus)
   Genes: Mgat5b

20. CMP-N-acetylneuraminate:beta-D-galactosyl-(1->4)-N-acetyl-beta-D-glucosamine alpha-(2->6)-N-acetylneuraminyltransferase (ST6GALGNFTg)
   cmp-n-acetylneuraminate + galactosyl, n-acetylglucosaminyl, fucosyl-polypeptide → cmp c9h12n3o8p + n-acetylneuraminate, galactosyl, n-acetylglucosaminyl, fucosyl-polypeptide  (Golgi apparatus)
   Genes: St6gal1 or St6gal2

21. Dolichyl beta-D-glucosyl phosphate flippase (CHO) (DOLGLCP_ter)
   dolichyl beta-d-glucosyl phosphate [cytosol] → dolichyl beta-d-glucosyl phosphate [endoplasmic reticulum]

22. Dolichyl-beta-D-glucosyl-phosphate dolichylphosphohydrolase (CHO) (DOLGPP_er)
   h2o + dolichyl beta-d-glucosyl phosphate → proton + d-glucose + dolichyl phosphate(2-)  (endoplasmic reticulum)

23. dolichol phosphate flippase (CHO) (DOLP_ter)
   dolichyl phosphate(2-) [endoplasmic reticulum] → dolichyl phosphate(2-) [cytosol]

24. Dolichyl-phosphate D-mannosyltransferase (CHO) (DOLPMT)
   gdp-d-mannose + dolichyl phosphate(2-) → gdp c10h12n5o11p2 + dolichyl phosphate d-mannose  (cytosol)
   Genes: Dpm3 and Dpm2 and Dpm1

25. dolichol-phosphate mannose flippase (CHO) (DOLMANP_ter)
   dolichyl phosphate d-mannose [cytosol] → dolichyl phosphate d-mannose [endoplasmic reticulum]

26. UDPglucose:dolichyl-phosphate beta-D-glucosyltransferase (CHO) (UDPDOLPT), EC 2.4.1.117
   dolichyl phosphate(2-) + udpglucose → udp c9h11n2o12p2 + dolichyl beta-d-glucosyl phosphate  (cytosol)
   Genes: Alg5

27. decaprenyl-diphosphate synthase (DPPS), EC 2.5.1.91
   7 isopentenyl diphosphate + farnesyl diphosphate → 7 diphosphate + all trans decaprenyl diphosphate  (cytosol)
   Genes: Pdss1 and Pdss2

28. farnesyltranstransferase (trans,trans,cis-geranylgeranyl diphosphate-generating) (FT), EC 2.5.1.-
   isopentenyl diphosphate + farnesyl diphosphate → diphosphate + trans,trans,cis-geranylgeranyl diphosphate  (cytosol)
   Genes: Ggps1

29. (2E, 6E)-Farnesyl Diphosphate Synthase (HMR_1532)
   diphosphate + trans,trans,cis-geranylgeranyl diphosphate ⇌ dimethylallyl diphosphate + farnesyl diphosphate  (cytosol)
   Genes: Ggps1 or Fdps

30. GAUGE-R01658
   dimethylallyl diphosphate [cytosol] + isopentenyl diphosphate [cytosol] ⇌ diphosphate [mitochondrion] + geranyl diphosphate [cytosol]
   Genes: Fdps or Ggps1

Genes: Man2b1, Man2b2, LOC100756663, LOC100756951, LOC100766960, Hexa, Hexd, Manba, LOC103159932, A4galt, Dpm3, Dpm2, Dpm1, Pdss1, Pdss2, Ggps1, Fuca1, Alg11, LOC100765573, Galns, Glb1, Ctsa, Aga, Fdps, Alg2, Neu1, Alg5, Mgat5b, St6gal1, St6gal2